One subsystem of EMBL GEMs Mogibacterium timidum ATCC 33093, a genome-scale metabolic model of Mogibacterium timidum ATCC 33093: 3 reactions.
The model file names no subsystems; reactions are grouped by the subsystem or pathway that their identifiers have in BiGG, VMH, KEGG or MetaCyc, so a group may be only a fragment of its pathway.

1. Benzoate CoA ligase, EC 6.2.1.25
   ATP + CoA + 4 H+ + Benzoate → AMP + Diphosphate + Benzoyl-CoA  (cytosol)

2. Benzoylsuccinyl-CoA thiolase
   CoA + 4 H+ + O-Succinylbenzoyl-CoA ⇌ Succinyl-CoA + Benzoyl-CoA  (cytosol)

3. Succinyl:benzoate CoA transferase
   4 H+ + Succinyl-CoA + Benzoate ⇌ Succinate + Benzoyl-CoA  (cytosol)

Subsystem: Aromatic Compound degradation